Gut microbiome atlas model msp_0618: Taurine and hypotaurine metabolism
Organism: Turicimonas muris (metagenomic species pangenome msp_0618)
3 reactions.
The model file names no subsystems; reactions are grouped by the subsystem or pathway that their identifiers have in BiGG, VMH, KEGG or MetaCyc, so a group may be only a fragment of its pathway.

1. ATP:acetate phosphotransferase, EC 2.7.2.1, 2.7.2.15
   ADP + Acetylphosphate → ATP + Acetate + H+  (cytosol)

2. Taurine:2-oxoglutarate aminotransferase, EC 2.6.1.55
   2-Oxoglutarate + Taurine ⇌ L-Glutamate + Sulfoacetaldehyde  (cytosol)

3. rxn01758
   H2O + NAD + 3-Sulfinoalanine → NADH + H+ + L-Cysteate  (cytosol)